Pathway: Degradation of flavonoids - Salmonella enterica subsp. enterica serovar Gallinarum 287/91
KEGG pathway seg00946
Organism: Salmonella enterica subsp. enterica serovar Gallinarum 287/91 (Prokaryotes > Bacteria > Enterobacteria > Salmonella)
The steps and any description are KEGG's general ones. This genome's genes are matched to them by orthology.
Class: Metabolism > Biosynthesis of other secondary metabolites

Flavonoids are polyphenolic compounds with the C6-C3-C6 skeleton structure. Natural flavonoids, including their O-glycoside and C-glycoside forms, are synthesized as plant secondary metabolites and thus ubiquitously found in foods of plant origin. Because of the potential health benefits of dietary flavonoids, there has been much interest in characterizing the involvement of gut microbiome and identifying key metabolites and their interactions. For example, equol metabolized from soy products is known to have estrogenic activity.

## Reactions
* Daidzin => Daidzein. Daidzin + H2O <=> Daidzein + beta-D-Glucose (R13051, EC 3.2.1.21). Catalysed by beta-glucosidase: bglX (SG2202).
* Genistin => Genistein. Genistin + H2O <=> Genistein + beta-D-Glucose (R13052, EC 3.2.1.21). Catalysed by beta-glucosidase: bglX.
* Isoquercitrin => Quercetin. Isoquercitrin + H2O <=> Quercetin + beta-D-Glucose (R13065, EC 3.2.1.21). Catalysed by beta-glucosidase: bglX.
* Naringenin 7-O-beta-D-glucoside => Naringenin. Naringenin 7-O-beta-D-glucoside + H2O <=> Naringenin + beta-D-Glucose (R13081, EC 3.2.1.21). Catalysed by beta-glucosidase: bglX.
